One subsystem of EMBL GEMs Arthrobacter crystallopoietes BAB 32, a genome-scale metabolic model of Arthrobacter crystallopoietes BAB 32: 19 reactions and 13 genes.
The model file names no subsystems; reactions are grouped by the subsystem or pathway that their identifiers have in BiGG, VMH, KEGG or MetaCyc, so a group may be only a fragment of its pathway.

1. Homoserine O trans acetylase, EC 2.3.1.31
   Acetyl-CoA + L-Homoserine ⇌ CoA + O Acetyl L homoserine  (cytosol)
   Genes: WP_005266174.1 or WP_005269550.1

2. O acetylhomoserine  thiol  lyase, EC 2.5.1.49
   Hydrogen sulfide + O Acetyl L homoserine → Acetate + H+ + L-Homocysteine  (cytosol)
   Genes: WP_005266174.1 or WP_043845522.1

3. Adenosylhomocysteinase, EC 3.3.1.1
   S-Adenosyl-L-homocysteine + H2O ⇌ Adenosine + L-Homocysteine  (cytosol)
   Genes: WP_005274043.1

4. Cystathionine beta synthase, EC 4.2.1.22
   L-Homocysteine + L-Serine → L-Cystathionine + H2O  (cytosol)
   Genes: WP_005274063.1

5. Cystathionine g lyase, EC 4.4.1.1
   L-Cystathionine + H2O → 2-Oxobutanoate + L-Cysteine + Ammonium  (cytosol)
   Genes: WP_043845522.1

6. Metb1, EC 2.5.1.48
   L-Cysteine + O Acetyl L homoserine → Acetate + L-Cystathionine + H+  (cytosol)
   Genes: WP_043845522.1

7. Cystathionine b-lyase, EC 4.4.1.8
   L-Cystathionine + H2O → L-Homocysteine + Ammonium + Pyruvate  (cytosol)
   Genes: WP_005269549.1

8. Homocysteine S-methyltransferase, EC 2.1.1.10
   S-Adenosyl-L-methionine + L-Homocysteine → S-Adenosyl-L-homocysteine + H+ + L-Methionine  (cytosol)
   Genes: WP_005267267.1

9. Cytosine 5 methyltransferase, EC 2.1.1.37
   S-Adenosyl-L-methionine + Cytosine ⇌ S-Adenosyl-L-homocysteine + H+ + 5-Methylcytosine  (cytosol)

10. Methionine adenosyltransferase, EC 2.5.1.6
   ATP + H2O + L-Methionine → S-Adenosyl-L-methionine + Phosphate + Diphosphate  (cytosol)
   Genes: WP_043846005.1

11. Methionine oxidation (spontaneous)
   Hydrogen peroxide + L-Methionine → H2O + L-Methionine Sulfoxide  (cytosol)
   Genes: none (spontaneous)

12. L-methionine-S-oxide reductase, EC 1.8.4.14
   L-Methionine Sulfoxide + Reduced thioredoxin → H2O + L-Methionine + Oxidized thioredoxin  (cytosol)
   Genes: WP_043846398.1 or (WP_005266923.1 and WP_043846398.1) or (WP_005268209.1 and WP_043846398.1)

13. Methionine oxidation 2 (spontaneous)
   Hydrogen peroxide + L-Methionine → H2O + L-methionine-R-sulfoxide  (cytosol)
   Genes: none (spontaneous)

14. L-methionine-R-sulfoxide reductase, EC 1.8.4.14
   L-methionine-R-sulfoxide + Reduced thioredoxin → H2O + L-Methionine + Oxidized thioredoxin  (cytosol)
   Genes: WP_005269353.1 or WP_043846398.1

15. Methionine synthase, EC 2.1.1.13
   5-Methyltetrahydrofolate + L-Homocysteine → H+ + L-Methionine + 5,6,7,8-Tetrahydrofolate  (cytosol)
   Genes: WP_005268348.1

16. O-succinylhomoserine lyase (L-cysteine), EC 2.5.1.48
   L-Cysteine + O-Succinyl-L-homoserine → L-Cystathionine + H+ + Succinate  (cytosol)
   Genes: WP_005266174.1 or WP_043845522.1

17. Homoserine O-succinyltransferase, EC 2.3.1.46
   L-Homoserine + Succinyl-CoA → CoA + O-Succinyl-L-homoserine  (cytosol)

18. O-succinylhomoserine lyase (H2S), EC 2.5.1.48
   Hydrogen sulfide + O-Succinyl-L-homoserine → H+ + L-Homocysteine + Succinate  (cytosol)
   Genes: WP_005266174.1 or WP_043845522.1

19. O succinylhomoserine lyase  elimination   reversible, EC 4.2.99.9
   H2O + O-Succinyl-L-homoserine → 2-Oxobutanoate + H+ + Ammonium + Succinate  (cytosol)
   Genes: WP_043845522.1

Genes: WP_005274043.1, WP_005266174.1, WP_043845522.1, WP_005269549.1, WP_005274063.1, WP_005267267.1, WP_005269550.1, WP_043846005.1, WP_005268348.1, WP_043846398.1, WP_005266923.1, WP_005268209.1, WP_005269353.1

Subsystem: Methionine Metabolism